A KEGG organism pathway
Organism: Klebsiella pneumoniae KCTC 2242 (Prokaryotes > Bacteria > Enterobacteria > Klebsiella)
Derived from the reference map by orthology, which does not show that the pathway is active here.
Only part of this genome's gene assignments is listed here.

## Reaction sequence 1
1) L-Aspartate => 4-Phospho-L-aspartate. ATP + L-Aspartate <=> ADP + 4-Phospho-L-aspartate (R00480, EC 2.7.2.4). Catalysed by aspartate kinase: KPN2242_00100; bifunctional aspartokinase / homoserine dehydrogenase 1: thrA (KPN2242_02430); bifunctional aspartokinase / homoserine dehydrogenase 2: metL (KPN2242_24215).
2) 4-Phospho-L-aspartate => L-Aspartate 4-semialdehyde. L-Aspartate 4-semialdehyde + Orthophosphate + NADP+ <=> 4-Phospho-L-aspartate + NADPH + H+ (R02291, EC 1.2.1.11). Catalysed by aspartate-semialdehyde dehydrogenase: KPN2242_11745, KPN2242_22015.
3) L-Aspartate 4-semialdehyde => (2S,4S)-4-Hydroxy-2,3,4,5-tetrahydrodipicolinate. L-Aspartate 4-semialdehyde + Pyruvate <=> (2S,4S)-4-Hydroxy-2,3,4,5-tetrahydrodipicolinate + H2O (R10147, EC 4.3.3.7). Catalysed by 4-hydroxy-tetrahydrodipicolinate synthase: KPN2242_11005, KPN2242_15010, KPN2242_17125.
4) (2S,4S)-4-Hydroxy-2,3,4,5-tetrahydrodipicolinate => 2,3,4,5-Tetrahydrodipicolinate. 2,3,4,5-Tetrahydrodipicolinate + NAD+ + H2O <=> (2S,4S)-4-Hydroxy-2,3,4,5-tetrahydrodipicolinate + NADH + H+ (R04198, EC 1.17.1.8). Catalysed by 4-hydroxy-tetrahydrodipicolinate reductase: KPN2242_02620. Alternatively: 2,3,4,5-Tetrahydrodipicolinate + NADP+ + H2O <=> (2S,4S)-4-Hydroxy-2,3,4,5-tetrahydrodipicolinate + NADPH + H+ (R04199, EC 1.17.1.8). Catalysed by 4-hydroxy-tetrahydrodipicolinate reductase: KPN2242_02620.
5) 2,3,4,5-Tetrahydrodipicolinate => N-Succinyl-2-L-amino-6-oxoheptanedioate. Succinyl-CoA + 2,3,4,5-Tetrahydrodipicolinate + H2O <=> CoA + N-Succinyl-2-L-amino-6-oxoheptanedioate (R04365, EC 2.3.1.117). Catalysed by 2,3,4,5-tetrahydropyridine-2,6-dicarboxylate N-succinyltransferase: dapD (KPN2242_03345).
6) N-Succinyl-2-L-amino-6-oxoheptanedioate <=> N-Succinyl-LL-2,6-diaminoheptanedioate. N-Succinyl-LL-2,6-diaminoheptanedioate + 2-Oxoglutarate <=> N-Succinyl-2-L-amino-6-oxoheptanedioate + L-Glutamate (R04475, EC 2.6.1.17). Catalysed by acetylornithine/N-succinyldiaminopimelate aminotransferase: argD (KPN2242_21740).
7) N-Succinyl-LL-2,6-diaminoheptanedioate => LL-2,6-Diaminoheptanedioate. N-Succinyl-LL-2,6-diaminoheptanedioate + H2O <=> Succinate + LL-2,6-Diaminoheptanedioate (R02734, EC 3.5.1.18). Catalysed by succinyl-diaminopimelate desuccinylase: KPN2242_11555, KPN2242_17090.
8) LL-2,6-Diaminoheptanedioate <=> meso-2,6-Diaminoheptanedioate (R02735, EC 5.1.1.7). Catalysed by diaminopimelate epimerase: dapF (KPN2242_24540).
9) meso-2,6-Diaminoheptanedioate => L-Lysine. meso-2,6-Diaminoheptanedioate <=> L-Lysine + CO2 (R00451, EC 4.1.1.20). Catalysed by diaminopimelate decarboxylase: KPN2242_19215.

## Further reactions
  meso-2,6-Diaminoheptanedioate => UDP-N-acetylmuramoyl-L-alanyl-gamma-D-glutamyl-meso-2,6-diaminopimelate. ATP + UDP-N-acetylmuramoyl-L-alanyl-D-glutamate + meso-2,6-Diaminoheptanedioate <=> ADP + Orthophosphate + UDP-N-acetylmuramoyl-L-alanyl-gamma-D-glutamyl-meso-2,6-diaminopimelate (R02788, EC 6.3.2.13). Catalysed by UDP-N-acetylmuramoyl-L-alanyl-D-glutamate--2,6-diaminopimelate ligase: murE (KPN2242_02880).
  UDP-N-acetylmuramoyl-L-alanyl-gamma-D-glutamyl-meso-2,6-diaminopimelate => UDP-N-acetylmuramoyl-L-alanyl-D-glutamyl-6-carboxy-L-lysyl-D-alanyl-D-alanine. ATP + UDP-N-acetylmuramoyl-L-alanyl-gamma-D-glutamyl-meso-2,6-diaminopimelate + D-Alanyl-D-alanine <=> ADP + Orthophosphate + UDP-N-acetylmuramoyl-L-alanyl-D-glutamyl-6-carboxy-L-lysyl-D-alanyl-D-alanine (R04617, EC 6.3.2.10). Catalysed by UDP-N-acetylmuramoyl-tripeptide--D-alanyl-D-alanine ligase: murF (KPN2242_02885).
  L-Homoserine <=> L-Aspartate 4-semialdehyde. L-Homoserine + NAD+ <=> L-Aspartate 4-semialdehyde + NADH + H+ (R01773, EC 1.1.1.3). Catalysed by bifunctional aspartokinase / homoserine dehydrogenase 1: thrA; bifunctional aspartokinase / homoserine dehydrogenase 2: metL.
  L-Homoserine <=> L-Aspartate 4-semialdehyde. L-Homoserine + NADP+ <=> L-Aspartate 4-semialdehyde + NADPH + H+ (R01775, EC 1.1.1.3). Catalysed by bifunctional aspartokinase / homoserine dehydrogenase 1: thrA; bifunctional aspartokinase / homoserine dehydrogenase 2: metL.

The pathway described above: Lysine biosynthesis - Klebsiella pneumoniae KCTC 2242
KEGG pathway kpo00300
Class: Metabolism > Amino acid metabolism

## Modules complete in this genome
  Lysine biosynthesis, succinyl-DAP pathway, aspartate => lysine (M00016)
